1118062.3 (emmamglass/ProbioticsAndWomensHealth), a genome-scale metabolic model of Peptoniphilus obesi ph1: subsystems with one or two reactions
The model file names no subsystems; reactions are grouped by the subsystem or pathway that their identifiers have in BiGG, VMH, KEGG or MetaCyc, so a group may be only a fragment of its pathway.
Gene identifiers with a prefix, such as tphg:FUT81_04195, appear to be sequence matches in KEGG and can belong to other species.

1. Acrylamidase, EC 3.5.1.4
   Acrylamide + H2O -> Acrylate + NH3  (cytosol)
   Genes: tphg:FUT81_04195 or pjd:Pjdr2_0528 or ped:ING2D1G_0115 or paea:R70723_07540 or paee:R70331_07235 or lagg:B0E33_10030
2. rxn03799, EC 2.8.3.12
   Acetyl-CoA + Acrylate <-> Acetate + Acrylyl-CoA  (cytosol)
   Genes: phar:NCTC13077_00175 or ped:ING2D1G_1424
Subsystem: Styrene degradation

1. Acylamide aminohydrolase, EC 3.5.1.4
   Benzamide + H2O -> Benzoate + NH3  (cytosol)
   Genes: tphg:FUT81_04195 or pjd:Pjdr2_0528 or ped:ING2D1G_0115 or paea:R70723_07540 or paee:R70331_07235 or lagg:B0E33_10030
Subsystem: Aminobenzoate degradation

1. FMN reductase, EC 1.5.1.-, 1.5.1.29, 1.5.1.38
   NADPH + FMN + H+ <-> NADP + FMNH2  (cytosol)
   Genes: stn:STND_1068 or lao:AOX59_16365
Subsystem: Butirosin and neomycin biosynthesis

1. O3-Acetyl-L-serine acetate-lyase (adding hydrogen sulfide), EC 2.5.1.47
   Selenide + O-Acetyl-L-serine <-> Selenocysteine + Acetate  (cytosol)
   Genes: pfla:Pflav_073950
Subsystem: superpathway of seleno-compound metabolism

1. Adenylyl-Molybdopterin:Molybdate Molybdate Transferase (Amp-Forming), EC 2.10.1.1
   Molybdate + 5'-O-{[({[(5aR,8R,9aR)-2-amino-4-oxo-6-sulfanyl-7-sulfido-3,5,5a,8,9a,10-hexahydro-4H-pyrano[3,2-g]pteridin-8-yl]methoxy}phosphinato)oxy]phosphinato}adenosine + H+ <-> Mo-molybdopterin + AMP + H2O  (cytosol)
   Genes: iva:Isova_2221 or aai:AARI_04680
Subsystem: molybdenum cofactor biosynthesis

1. 4-isopropenyl-7-methyloxepan-2-one lactonohydrolase, EC 3.1.1.83
   (4S,7R)-4-Isopropenyl-7-methyl-2-oxo-oxepanone + H2O -> (3S)-6-Hydroxy-3-isopropenyl-heptanoate + H+  (cytosol)
   Genes: fma:FMG_1381 or lmoi:VV02_16325
2. Aldehyde:NAD+ oxidoreductase, EC 1.2.1.3
   Perillaldehyde + H2O + NAD <-> Perillic acid + NADH + 2 H+  (cytosol)
   Genes: ctc:CTC_02523
Subsystem: Limonene and pinene degradation

1. epsilon-Caprolactone lactonohydrolase, EC 3.1.1.-, 3.1.1.17
   2-Oxepanone + H2O -> 6-Hydroxyhexanoate + H+  (cytosol)
   Genes: fma:FMG_1381 or lmoi:VV02_16325
2. N-cyclohexylformamide hydro-lyase, EC 4.2.1.103
   N-Cyclohexylformamide + H+ <-> Cyclohexyl isocyanide + H2O  (cytosol)
   Genes: bdf:WI26_18185
Subsystem: Caprolactam degradation

1. Acyl-Coa Oxidase, EC 1.3.3.6
   O2 + Hexanoyl-CoA -> H2O2 + (2E)-Hexenoyl-CoA  (cytosol)
   Genes: ttm:Tthe_1660 or ctc:CTC_01387 or ped:ING2D1G_1407 or ped:ING2D1G_1009 or fnu:FN1424
Subsystem: fatty acid beta-oxidation II (peroxisome)

1. Transketolase, Putative, EC 2.2.1.1
   D-fructose-6-phosphate + Glyceraldehyde3-phosphate <-> D-Xylulose5-phosphate + D-Erythrose4-phosphate  (cytosol)
   Genes: ped:ING2D1G_0333
2. Sedoheptulose 1,7-Bisphosphate D-Glyceraldehyde-3-Phosphate-Lyase, EC 4.1.2.-, 4.1.2.13
   Glycerone-phosphate + D-Erythrose4-phosphate <-> Sedoheptulose 1,7-bisphosphate  (cytosol)
   Genes: phar:NCTC13077_01373
Subsystem: Carbon fixation in photosynthetic organisms

1. 3alpha,7alpha-dihydroxy-5beta-cholestanoyl-CoA 25-epimerase, EC 5.1.99.4
   (25R)-3alpha,7alpha-Dihydroxy-5beta-cholestanoyl-CoA <-> (25S)-3alpha,7alpha-Dihydroxy-5beta-cholestanoyl-CoA  (cytosol)
   Genes: elm:ELI_1332
2. 3alpha,7alpha,12alpha-trihydroxy-5beta-cholestan-26-oyl-CoA25-epimerase, EC 5.1.99.4
   (25R)-3alpha,7alpha,12alpha-Trihydroxy-5beta-cholestan-26-oyl-CoA <-> (25S)-3alpha,7alpha,12alpha-Trihydroxy-5beta-cholestan-26-oyl-CoA  (cytosol)
   Genes: elm:ELI_1332
Subsystem: Primary bile acid biosynthesis

1. Beta-D-Glucosyl-2-Coumarinate Glucohydrolase, EC 3.2.1.21
   beta-D-Glucosyl-2-coumarinate + H2O <-> beta-D-Glucose + 2-Coumarinate  (cytosol)
   Genes: noa:BKM31_32915
2. S-Adenosyl-L-Methionine:Caffeoyl-Coa 3-O-Methyltransferase, EC 2.1.1.104
   5-Hydroxyferuloyl-CoA + S-Adenosyl-L-methionine <-> Sinapoyl-CoA + S-Adenosyl-homocysteine + H+  (cytosol)
   Genes: bce:BC4378
Subsystem: Phenylpropanoid biosynthesis

1. Acetyl-Coa C-Acyltransferase, Putative / 3-Ketoacyl-Coa Thiolase, Putative, EC 2.3.1.16, 2.3.1.9
   Acetyl-CoA + Butyryl-CoA <-> 3-Oxohexanoyl-CoA + CoA  (cytosol)
   Genes: ped:ING2D1G_1410
Subsystem: Fatty acid elongation

1. (S)-3-Hydroxybutanoyl-CoA:NADP+ oxidoreductase, EC 1.1.1.157, 1.1.1.36
   3-Hydroxybutanoyl-CoA + NADP <-> NADPH + H+ + Acetoacetyl-CoA  (cytosol)
   Genes: ped:ING2D1G_1408 or abao:BEQ56_07065
Subsystem: acetyl-CoA fermentation to butanoate II

1. Udp-N-Acetyl-D-Glucosamine:Undecaprenyl-Phosphate N-Acetyl-D-Glucosamine Phosphotransferase, EC 2.7.8.33
   UDP-N-acetylglucosamine + Undecaprenylphosphate <-> Undecaprenyl diphospho N-acetyl-glucosamine + UMP  (cytosol)
   Genes: ped:ING2D1G_1412
Subsystem: enterobacterial common antigen biosynthesis

1. Glu-Trna(Gln):L-Glutamine Amido-Ligase(Adp-Forming), EC 6.3.5.7
   Glu-tRNA(Gln) + H2O + ATP + L-Glutamine <-> Gln-tRNA(Gln) + ADP + Phosphate + L-Glutamate + H+  (cytosol)
   Genes: ped:ING2D1G_1175 or ped:ING2D1G_1174 or ert:EUR_22340 or ped:ING2D1G_1173
2. Asp-tRNA(Asn):L-glutamine amido-ligase (ADP-forming), EC 6.3.5.6
   Asn-tRNA(Asn) + ADP + Phosphate + L-Glutamate + 2 H+ <-> Asp-tRNA(Asn) + H2O + ATP + L-Glutamine  (cytosol)
   Genes: ped:ING2D1G_1175 or ped:ING2D1G_1174 or ert:EUR_22340 or ped:ING2D1G_1173
Subsystem: Aminoacyl-tRNA biosynthesis

1. Phosphoenolpyruvate:glycerone phosphotransferase, EC 2.7.1.121
   Phosphoenolpyruvate + Glycerone -> Pyruvate + Glycerone-phosphate  (cytosol)
   Genes: parr:EOJ32_14045 or svi:Svir_29360
Subsystem: glycerol degradation V

1. 4-Glutathionyl Cyclophosphamide Hydrolase, EC 2.5.1.18
   Aldophosphamide + GSH <-> 4-Glutathionyl cyclophosphamide + H2O  (cytosol)
   Genes: axe:P40_07385 or hsi:BOX17_13615
Subsystem: Drug metabolism - cytochrome P450

1. Lysine Decarboxylase, EC 4.1.1.18
   L-Lysine + H+ -> Cadaverine + CO2  (cytosol)
   Genes: ped:ING2D1G_1034
Subsystem: Lysine degradation

1. Isochorismate pyruvate-hydrolase, EC 3.3.2.1
   Isochorismate + H2O <-> 2,3-Dihydroxy-2,3-dihydrobenzoate + Pyruvate  (cytosol)
   Genes: acac:EYQ97_15765
Subsystem: Biosynthesis of siderophore group nonribosomal peptides

1. D-Arabinose-5-Phosphate Aldose-Ketose-Isomerase, EC 5.3.1.13
   D-Ribulose5-phosphate <-> D-Arabinose5-phosphate  (cytosol)
   Genes: emi:Emin_0591
Subsystem: superpathway of (Kdo)2-lipid A biosynthesis

1. S-Adenosyl-L-Methionine:Dtdp-3-Amino-3,4,6-Trideoxy-Alpha-D-Glucopyranose 3-N,N-Dimethyltransferase, EC 2.1.1.234
   dTDP-3-amino-3,4,6-trideoxy-alpha-D-glucose + 2 S-Adenosyl-L-methionine -> dTDP-alpha-D-desosamine + 2 S-Adenosyl-homocysteine + 2 H+  (cytosol)
   Genes: ams:AMIS_50600
Subsystem: Polyketide sugar unit biosynthesis

1. Alcohol:Nad+ Oxidoreductase, EC 1.1.1.1
   (2-Naphthyl)methanol + NAD <-> 2-Naphthaldehyde + NADH + H+  (cytosol)
   Genes: gao:A2G06_10135
2. 1-Hydroxymethylnaphthalene:Nad+ Oxidoreductase, EC 1.1.1.1
   1-Naphthalenemethanol + NAD <-> 1-Naphthaldehyde + NADH + H+  (cytosol)
   Genes: gao:A2G06_10135
Subsystem: Naphthalene degradation

1. Glutathione: 15-HPETE oxidoreductase, EC 1.11.1.9
   15(S)-HPETE + 2 GSH -> Oxidized glutathione + 15(S)-HETE + H2O  (cytosol)
   Genes: pbq:C3V37_04215
2. Glutathione: 5-HPETE oxidoreductase, EC 1.11.1.9
   5(S)-HPETE + 2 GSH -> 5-HETE + H2O + Oxidized glutathione  (cytosol)
   Genes: pbq:C3V37_04215
Subsystem: Arachidonic acid metabolism

1. 2-Dehydro-3-deoxy-D-gluconate:NAD+ 5-oxidoreductase, EC 1.1.1.125, 1.1.1.127
   2-keto-3-deoxygluconate + NAD <-> 2,5-Diketo-3-deoxy-D-gluconate + NADH + H+  (cytosol)
   Genes: capr:EQM14_10015
2. 2,5-dioxopentanoate:NADP+ 5-oxidoreductase, EC 1.2.1.26, 1.2.1.3
   2,5-Dioxopentanoate + H2O + NADP <-> NADPH + 2-Oxoglutarate + 2 H+  (cytosol)
   Genes: ctc:CTC_02523
Subsystem: Pentose and glucuronate interconversions

1. rxn07573, EC 1.1.1.-
   3-Oxostearoyl-CoA + NADPH + H+ <-> 3-Hydroxystearoyl-CoA + NADP  (cytosol)
   Genes: rgn:RGna_16070 or tta:Theth_1247 or ped:ING2D1G_0430 or ped:ING2D1G_1294
Subsystem: Biosynthesis of unsaturated fatty acids

1. 3-aminopropanal:NAD+ oxidoreductase, EC 1.2.1.-, 1.2.1.19, 1.2.1.3
   3-Aminopropanal + H2O + NAD <-> NADH + 2 H+ + beta-Alanine  (cytosol)
   Genes: ctc:CTC_02523
2. 3-Aminopropanoate:2-oxoglutarate aminotransferase, EC 2.6.1.19, 2.6.1.55
   beta-Alanine + 2-Oxoglutarate <-> L-Glutamate + 3-Oxopropanoate  (cytosol)
   Genes: lre:Lreu_0199
Subsystem: beta-Alanine metabolism

1. 1-deoxy-1-imino-D-erythrose 4-phosphate synthase, EC 2.2.1.1
   Aminofructose 6-phosphate + ribose-5-phosphate <-> Iminoerythrose 4-phosphate + Sedoheptulose7-phosphate  (cytosol)
   Genes: ped:ING2D1G_0333
Subsystem: Biosynthesis of ansamycins

1. Udp-2,3-Bis(3-Hydroxytetradecanoyl)Glucosamine:2,3-Bis-(3-Hydroxytetradecanoyl)-Alpha-D-Glucosaminyl-1-Phosphate 2,3-Bis(3-Hydroxytetradecanoyl)-Glucosaminyltransferase, EC 2.4.1.182
   UDP-2,3-bis(3-hydroxytetradecanoyl)glucosamine + Lipid X <-> Lipid A disaccharide + UDP  (cytosol)
   Genes: bacc:BRDCF_p905
2. Endotoxin Synthesis (myristoyl transferase), EC 2.3.1.-
   kdo2-lipid a + ACP <-> Lauroyl-KDO2-lipid IV(A) + Myristoyl-ACP  (cytosol)
   Genes: btrh:F543_17070
Subsystem: Lipopolysaccharide biosynthesis

1. Sulfatide sulfohydrolase, EC 3.1.6.1, 3.1.6.8
   Sulfatide + H2O <-> Cerebroside + Sulfate + H+  (cytosol)
   Genes: vir:X953_15095
Subsystem: Sphingolipid metabolism

1. Estrone 3-sulfate sulfohydrolase, EC 3.1.6.1, 3.1.6.2
   Estrone 3-sulfate + H2O -> Estrone + Sulfate + H+  (cytosol)
   Genes: vir:X953_15095
Subsystem: Steroid hormone biosynthesis

1. S-Methyl-5'-Thioadenosine Amidohydrolase, EC 3.5.4.31
   5-Methylthioadenosine + H2O + H+ <-> 5'-Deoxy-5'-methylthioinosine + NH3  (cytosol)
   Genes: ped:ING2D1G_0839
Subsystem: S-methyl-5'-thioadenosine degradation III

1. D-Ribose Pyranase, EC 5.-.-.-, 5.4.99.-, 5.4.99.62
   Ribose <-> beta-D-Ribofuranose  (cytosol)
   Genes: psor:RSJ16_10245
Subsystem: ribose phosphorylation

1. D-Glucuronolactone:NAD+ oxidoreductase, EC 1.2.1.3
   Glucurone + 2 H2O + NAD <-> D-Glucarate + NADH + 3 H+  (cytosol)
   Genes: ctc:CTC_02523
Subsystem: Ascorbate and aldarate metabolism

1. Succinyl-CoA:citramalate CoA-transferase, EC 2.8.3.7
   S-Citramalate + Succinyl-CoA <-> L-Citramalyl-CoA + Succinate  (cytosol)
   Genes: btd:BTI_2434
2. Succinyl-CoA:citramalate CoA-transferase, EC 2.8.3.20, 2.8.3.7
   Itaconate + Succinyl-CoA <-> Itaconyl-CoA + Succinate  (cytosol)
   Genes: btd:BTI_2434
Subsystem: C5-Branched dibasic acid metabolism

1. Thiosulfate:Quinone Oxidoreductase, EC 1.8.5.2
   2 H2S2O3 + Ubiquinone-8 <-> Tetrathionate + Ubiquinol-8  (cytosol)
Subsystem: thiosulfate oxidation II (via tetrathionate)

1. Pyruvate:2-Oxobutanoate Acetaldehydetransferase (Decarboxylating), EC 2.2.1.6
   Pyruvate + H+ + 2-Oxobutyrate <-> CO2 + 2-Aceto-2-hydroxybutanoate  (cytosol)
2. L-Isoleucine:NAD+ oxidoreductase(deaminating), EC 1.4.1.9
   L-Isoleucine + H2O + NAD <-> 3MOP + NADH + NH3 + H+  (cytosol)
Subsystem: Valine, leucine and isoleucine biosynthesis

1. rxn41427_c, EC 2.8.1.m
   3 H+ + H2S + L-Aspartate4-semialdehyde + 2 Reduced-ferredoxins <-> H2O + Homocysteine + 2 Oxidized-ferredoxins  (cytosol)
Subsystem: L-methionine biosynthesis IV (archaea)

1. RXN0-723
   Reduced-flavodoxins + CTP + 2 H+ <-> dCTP + Oxidized-flavodoxins + H2O  (cytosol)
Subsystem: pyrimidine deoxyribonucleotides de novo biosynthesis II

1. L-Aspartate-4-Semialdehyde Hydro-Lyase (Adding Pyruvate And Cyclizing), EC 4.2.1.52
   Pyruvate + L-Aspartate4-semialdehyde -> Dihydrodipicolinate + 2 H2O + H+  (cytosol)
Subsystem: L-lysine biosynthesis I

1. RXN-11126
   2 N5-formyl-N5-hydroxy-L-ornithine + L-Glutamate + L-Lysine + L-Arginine + 2 L-Serine + L-Tyrosine + 2 L-Threonine + L-2,4-Diaminobutyrate <-> ferribactin + 12 H2O  (cytosol)
2. rxn42091_c
   11 ATP + L-Glutamate + L-Lysine + L-Arginine + 2 L-Serine + L-Tyrosine + 2 L-Threonine + L-2,4-Diaminobutyrate + 2 N5-formyl-N5-hydroxy-L-ornithine <-> H2O + 11 PPi + 11 AMP + 22 H+ + ferribactin  (cytosol)
Subsystem: pyoverdine I biosynthesis

1. R09996
   2 NO <-> O2 + N2  (cytosol)
Subsystem: nitrite-dependent anaerobic methane oxidation

1. RXN-9458.ce
   2 Fe2+ [extracellular] <-> 2 Fe2+ [cytosol]
Subsystem: iron reduction and absorption

1. NITROGENASE-RXN, EC 1.18.6.1
   16 H2O + 16 ATP + N2 + 8 Reduced-ferredoxins <-> 16 ADP + 16 Phosphate + 2 NH3 + 6 H+ + H2 + 8 Oxidized-ferredoxins  (cytosol)
Subsystem: nitrogen fixation I (ferredoxin)

1. bifurcating [FeFe] hydrogenase, EC 1.12.1.4
   NAD + 2 H2 + 2 Oxidized-ferredoxins <-> NADH + 3 H+ + 2 Reduced-ferredoxins  (cytosol)
Subsystem: hydrogen production I